(12.1) Branched Amino acids- L-leucine biosynthesis in an organism or community that the file does not name
Subsystem of dec_sp_cf (Porthmeus/MeMoMe), a genome-scale metabolic model of an organism or community that the file does not name. It holds 6 reactions.

- 3-Methyl-2-oxobutanoate + H2O + Acetyl-CoA => H+ + 2-Isopropylmalate + CoA in the cytosol. 3-Carboxy-3-hydroxy-4-methylpentanoate 3-methyl-2-oxobutanoate-lyase (EC 2.3.3.13, 4.1.3.12), no gene assigned.
- 2-Isopropylmalate <=> H2O + 2-Isopropylmaleate in the cytosol. 2-Isopropylmalate hydro-lyase (EC 4.2.1.33), no gene assigned.
- 3-Isopropylmalate <=> H2O + 2-Isopropylmaleate in the cytosol. 3-Isopropylmalate hydro-lyase (EC 4.2.1.33), no gene assigned.
- 3-Isopropylmalate + NAD <=> H+ + NADH + 2-isopropyl-3-oxosuccinate in the cytosol. 3-Isopropylmalate:NAD+ oxidoreductase (EC 1.1.1.85), no gene assigned.
- H+ + 2-isopropyl-3-oxosuccinate => CO2 + 4MOP in the cytosol. 2-Oxo-4-methyl-3-carboxypentanoate decarboxylation, no gene assigned. GF.3.1.3.27.cpd15792
- L-Leucine + 2-Oxoglutarate <=> 4MOP + L-Glutamate in the cytosol. L-Leucine:2-oxoglutarate aminotransferase (EC 2.6.1.42, 2.6.1.6, 2.6.1.67), no gene assigned.